One subsystem of AGORA2 Escherichia coli MP021017 6, a genome-scale metabolic model of Escherichia coli MP021017 6, version 2.01: 208 reactions and 68 genes (part 1 of 2).

1. 2-Acyl-1-(1-alkenyl)-sn-glycero-3-phosphate hydrolase
   2-Acyl-1-(1-Alkenyl)-Sn-Glycero-3-Phosphate + Water <-> 1-Alkenyl-2-acylglycerol + 2 proton + hydrogenphosphate  (cytosol)
   Genes: WP_001301338.1

2. CDPcholine:1-alkenyl-2-acylglycerol cholinephosphotransferase
   1-Alkenyl-2-acylglycerol + CDPcholine <-> Choline plasmalogen + CMP + proton  (cytosol)
   Genes: WP_001326708.1

3. Acetyl-CoA:1-alkyl-sn-glycero-3-phosphate 2-O-acetyltransferase
   1-alkyl-sn-glycerol 3-phosphate(1-) + Acetyl-CoA + proton <-> 2-Acetyl-1-alkyl-sn-glycero-3-phosphate + Coenzyme A  (cytosol)
   Genes: ECMP0210176_RS10210 or WP_001504339.1

4. 14-methyl-hexa-decanoyl-ACP[acyl-carrier-protein] transferase, EC 2.3.1.180
   14-methyl-hexa-decanoyl-ACP + Coenzyme A <-> acyl carrier protein + fa12coa,Anteiso-C17:0 CoA Anteisoheptadecanoyl-CoA  (cytosol)
   Genes: WP_001520305.1 or ECMP0210176_RS06015
   MetaNetX MNXR53361

5. 2-methylbutanoyl-CoA[acyl-carrier-protein] transferase, EC 2.3.1.180
   2-methylbutanoyl-CoA(4-) + acyl carrier protein <-> 2-methylbutanoyl-ACP,2-methylbutyryl-ACP + Coenzyme A  (cytosol)
   Genes: ECMP0210176_RS06015 or WP_001520305.1
   MetaNetX MNXR53357

6. 12-methyl-tetra-decanoyl-ACP[acyl-carrier-protein] transferase, EC 2.3.1.180
   12-methyl-tetra-decanoyl-ACP + Coenzyme A <-> acyl carrier protein + fa4coa,Anteiso-C15:0 CoA Anteisopentadecanoyl-CoA  (cytosol)
   Genes: ECMP0210176_RS06015 or WP_001520305.1
   MetaNetX MNXR53360

7. 2-methylpropionyl-CoA[acyl-carrier-protein] transferase, EC 2.3.1.180
   acyl carrier protein + isobutyryl-CoA(4-) <-> 2-methylpropionyl-ACP,isobutyryl-ACP + Coenzyme A  (cytosol)
   Genes: WP_001520305.1 or ECMP0210176_RS06015
   MetaNetX MNXR53359

8. 14-methyl-pentadecanoyl-ACP[acyl-carrier-protein] transferase, EC 2.3.1.180
   14-methyl-pentadecanoyl-ACP + Coenzyme A <-> acyl carrier protein + fa6coa,Iso-C16:0 CoA Isohexadecanoyl-CoA  (cytosol)
   Genes: WP_001520305.1 or ECMP0210176_RS06015
   MetaNetX MNXR53365

9. 15-methyl-hexa-decanoyl-ACP[acyl-carrier-protein] transferase, EC 2.3.1.180
   15-methyl-hexa-decanoyl-ACP + Coenzyme A <-> acyl carrier protein + fa11coa, Iso-C17:0 CoA Isoheptadecanoyl-CoA  (cytosol)
   Genes: WP_001520305.1 or ECMP0210176_RS06015
   MetaNetX MNXR53363

10. 13-methyl-tetra-decanoyl-ACP[acyl-carrier-protein] transferase, EC 2.3.1.180
   13-methyl-tetra-decanoyl-ACP + Coenzyme A <-> acyl carrier protein + fa3coa,Iso-C15:0 CoA Isopentadecanoyl-CoA  (cytosol)
   Genes: ECMP0210176_RS06015 or WP_001520305.1
   MetaNetX MNXR53362

11. 12-methyl-tridecanoyl-ACP[acyl-carrier-protein] transferase, EC 2.3.1.180
   12-methyl-tridecanoyl-ACP + Coenzyme A <-> acyl carrier protein + fa1coa,Iso-C14:0 CoA Isotetradecanoyl-CoA  (cytosol)
   Genes: WP_001520305.1 or ECMP0210176_RS06015
   MetaNetX MNXR53364

12. 3-methylbutanoyl-CoA[acyl-carrier-protein] transferase, EC 2.3.1.180
   acyl carrier protein + Isovaleryl-CoA <-> 3-methylbutanoyl-ACP,isovaleryl-ACP + Coenzyme A  (cytosol)
   Genes: ECMP0210176_RS06015 or WP_001520305.1
   MetaNetX MNXR53358

13. hexadecanoyl-ACP[acyl-carrier-protein] transferase, EC 2.3.1.180
   Coenzyme A + Palmitoyl-ACP (n-C16:0ACP) <-> acyl carrier protein + Palmitoyl-CoA (n-C16:0CoA)  (cytosol)
   Genes: WP_001520305.1 or ECMP0210176_RS06015
   MetaNetX MNXR78083

14. stearyl-ACP[acyl-carrier-protein] transferase, EC 2.3.1.180
   Coenzyme A + Octadecanoyl-ACP (n-C18:0ACP) <-> acyl carrier protein + Stearoyl-CoA (n-C18:0CoA)  (cytosol)
   Genes: ECMP0210176_RS06015 or WP_001520305.1
   MetaNetX MNXR53368

15. tetradecanoyl-ACP[acyl-carrier-protein] transferase, EC 2.3.1.180
   Coenzyme A + Myristoyl-ACP (n-C14:0ACP) <-> acyl carrier protein + Tetradecanoyl-CoA (n-C14:0CoA)  (cytosol)
   Genes: ECMP0210176_RS06015 or WP_001520305.1
   MetaNetX MNXR53366

16. myristoyl-1-acylglycerol-3-phosphate O-acyltransferase, EC 2.3.1.51
   1-tetradecanoyl-sn-glycerol 3-phosphate + Tetradecanoyl-CoA (n-C14:0CoA) -> Coenzyme A + 1,2-ditetradecanoyl-sn-glycerol 3-phosphate  (cytosol)
   Genes: ECMP0210176_RS17480 or WP_000965712.1
   MetaNetX MNXR94333

17. CDP-diacylglycerol synthetase (n-C14:0), EC 2.7.7.41
   CTP + proton + 1,2-ditetradecanoyl-sn-glycerol 3-phosphate -> CDP-1,2-ditetradecanoylglycerol + Diphosphate  (cytosol)
   Genes: WP_001639054.1 or ECMP0210176_RS01395
   MetaNetX MNXR82152

18. CDP-Diacylglycerol pyrophostatase (n-C14:0), EC 3.6.1.26
   CDP-1,2-ditetradecanoylglycerol + Water -> CMP + 2 proton + 1,2-ditetradecanoyl-sn-glycerol 3-phosphate  (cytosol)
   Genes: ECMP0210176_RS22385 or WP_000708995.1
   MetaNetX MNXR81884

19. Phosphatidylglycerol synthase (n-C14:0), EC 2.7.8.5
   CDP-1,2-ditetradecanoylglycerol + Glycerol 3-phosphate -> CMP + proton + Phosphatidylglycerophosphate (ditetradecanoyl, n-C14:0)  (cytosol)
   Genes: WP_001160187.1 or ECMP0210176_RS11305
   MetaNetX MNXR69693

20. phosphatidylglycerol phosphate phosphatase (n-C14:0), EC 3.1.3.27
   Water + Phosphatidylglycerophosphate (ditetradecanoyl, n-C14:0) -> Phosphatidylglycerol (ditetradecanoyl, n-C14:0) + hydrogenphosphate  (cytosol)
   Genes: (WP_001686167.1 or ECMP0210176_RS02310) or (ECMP0210176_RS06970 or WP_001256538.1)
   MetaNetX MNXR94243

21. myristoyl-cardiolipin synthase, EC 2.7.8.-
   2 Phosphatidylglycerol (ditetradecanoyl, n-C14:0) <-> cardiolipin (tetratetradecanoyl, n-C14:0) + Glycerol  (cytosol)
   Genes: ECMP0210176_RS06805 or ECMP0210176_RS04390
   MetaNetX MNXR94338

22. palmitoyl-cardiolipin synthase, EC 2.7.8.-
   2 Phosphatidylglycerol (dihexadecanoyl, n-C16:0) <-> cardiolipin (tetrahexadecanoyl, n-C16:0) + Glycerol  (cytosol)
   Genes: ECMP0210176_RS04390 or ECMP0210176_RS06805
   MetaNetX MNXR80553

23. stearoyl-cardiolipin synthase, EC 2.7.8.-
   2 Phosphatidylglycerol (dioctadecanoyl, n-C18:0) <-> cardiolipin (tetraoctadecanoyl, n-C18:0) + Glycerol  (cytosol)
   Genes: ECMP0210176_RS04390 or ECMP0210176_RS06805
   MetaNetX MNXR80555

24. anteisopentadecanoyl-cardiolipin synthase, EC 2.7.8.-
   2 Phosphatidylglycerol (12-methyl-tetradecanoyl, anteiso-C15) <-> cardiolipin (12-methyl-tetradecanoyl, anteiso-C15) + Glycerol  (cytosol)
   Genes: ECMP0210176_RS06805 or ECMP0210176_RS04390
   MetaNetX MNXR80560

25. anteisoheptadecanoyl-cardiolipin synthase, EC 2.7.8.-
   2 Phosphatidylglycerol (14-methyl-hexadecanoyl, anteiso-C17) <-> cardiolipin (14-methyl-hexadecanoyl, anteiso-C17) + Glycerol  (cytosol)
   Genes: ECMP0210176_RS04390 or ECMP0210176_RS06805
   MetaNetX MNXR80557

26. isotetradecanoyl-cardiolipin synthase, EC 2.7.8.-
   2 Phosphatidylglycerol (12-methyltridecanoyl, iso-C14) <-> cardiolipin (12-methyl-tridecanoyl, iso-C14) + Glycerol  (cytosol)
   Genes: ECMP0210176_RS04390 or ECMP0210176_RS06805
   MetaNetX MNXR80558

27. isopentadecanoyl-cardiolipin synthase, EC 2.7.8.-
   2 Phosphatidylglycerol (13-methyltetradecanoyl, iso-C15) <-> cardiolipin (13-methyl-tetradecanoyl, iso-C15) + Glycerol  (cytosol)
   Genes: ECMP0210176_RS06805 or ECMP0210176_RS04390
   MetaNetX MNXR80559

28. isohexadecanoyl-cardiolipin synthase, EC 2.7.8.-
   2 Phosphatidylglycerol (14-methylpentadecanoyl, iso-C16) <-> cardiolipin (14-methyl-pentadecanoyl, iso-C16) + Glycerol  (cytosol)
   Genes: ECMP0210176_RS06805 or ECMP0210176_RS04390
   MetaNetX MNXR80561

29. isoheptadecanoyl-cardiolipin synthase, EC 2.7.8.-
   2 Phosphatidylglycerol (15-methyl-hexadecanoyl, iso-C17) <-> cardiolipin (15-methyl-hexadecanoyl, iso-C17) + Glycerol  (cytosol)
   Genes: ECMP0210176_RS04390 or ECMP0210176_RS06805
   MetaNetX MNXR80556

30. Glycerol dehydrogenase, EC 1.1.1.6
   Glycerol + Nicotinamide adenine dinucleotide -> glycerone + proton + Nicotinamide adenine dinucleotide - reduced  (cytosol)
   Genes: (ECMP0210176_RS03090 or ECMP0210176_RS22575 or WP_000374004.1) or (WP_000374004.1 or ECMP0210176_RS22575 or ECMP0210176_RS03090)
   MetaNetX MNXR69172

31. Glycerol Kinase, EC 2.7.1.30
   ATP + Glycerol -> ADP + Glycerol 3-phosphate + proton  (cytosol)
   Genes: WP_000136788.1 or ECMP0210176_RS22425
   Rhea 21647; KEGG R00847; MetaNetX MNXR100348

32. glycerol-3-phosphate acyltransferase (C12:0), EC 2.3.1.15
   Dodecanoyl-ACP (n-C12:0ACP) + Glycerol 3-phosphate -> 1-acyl-sn-glycerol 3-phosphate(2-) + acyl carrier protein  (cytosol)
   Genes: (WP_001272796.1 or ECMP0210176_RS23030) or (ECMP0210176_RS06005 and ECMP0210176_RS17700)
   MetaNetX MNXR55513

33. 1-tetradecanoyl-sn-glycerol 3-phosphate O-acyltransferase (n-C12:0), EC 2.3.1.51
   1-acyl-sn-glycerol 3-phosphate(2-) + Dodecanoyl-ACP (n-C12:0ACP) -> acyl carrier protein + 1,2-didodecanoyl-sn-glycerol 3-phosphate  (cytosol)
   Genes: ECMP0210176_RS17480 or WP_000965712.1
   MetaNetX MNXR68311

34. CDP-diacylglycerol synthetase (n-C12:0), EC 2.7.7.41
   CTP + proton + 1,2-didodecanoyl-sn-glycerol 3-phosphate -> CDP-1,2-didodecanoylglycerol + Diphosphate  (cytosol)
   Genes: ECMP0210176_RS01395 or WP_001639054.1
   MetaNetX MNXR68647

35. CDP-Diacylglycerol pyrophostatase (n-C12:0), EC 3.6.1.26
   CDP-1,2-didodecanoylglycerol + Water -> CMP + 2 proton + 1,2-didodecanoyl-sn-glycerol 3-phosphate  (cytosol)
   Genes: WP_000708995.1 or ECMP0210176_RS22385
   MetaNetX MNXR68488

36. Phosphatidylglycerol synthase (n-C12:0), EC 2.7.8.5
   CDP-1,2-didodecanoylglycerol + Glycerol 3-phosphate -> CMP + proton + Phosphatidylglycerophosphate (didodecanoyl, n-C12:0)  (cytosol)
   Genes: WP_001160187.1 or ECMP0210176_RS11305
   MetaNetX MNXR69692

37. phosphatidylglycerol phosphate phosphatase (n-C14:0), EC 3.1.3.27
   Water + Phosphatidylglycerophosphate (didodecanoyl, n-C12:0) -> Phosphatidylglycerol (didodecanoyl, n-C12:0) + hydrogenphosphate  (cytosol)
   Genes: (WP_001686167.1 or ECMP0210176_RS02310) or (ECMP0210176_RS06970 or WP_001256538.1)
   MetaNetX MNXR69680

38. Phosphatidylserine syntase (n-C12:0), EC 2.7.8.8
   CDP-1,2-didodecanoylglycerol + L-serine -> CMP + proton + phosphatidylserine (didodecanoyl, n-C12:0)  (cytosol)
   Genes: ECMP0210176_RS15015
   MetaNetX MNXR69812

39. Phosphatidylserine decarboxylase (n-C12:0), EC 4.1.1.65
   proton + phosphatidylserine (didodecanoyl, n-C12:0) -> Carbon dioxide + phosphatidylethanolamine (didodecanoyl, n-C12:0)  (cytosol)
   Genes: ECMP0210176_RS23625
   MetaNetX MNXR84034

40. Lysophospholipase L1 (2-acylglycerophosphotidate, n-C12:0), EC 3.1.1.5
   1-acyl-sn-glycerol 3-phosphate(2-) + Water -> laurate + Glycerol 3-phosphate + proton  (cytosol)
   Genes: ECMP0210176_RS21915
   MetaNetX MNXR3269

41. glycerol-3-phosphate acyltransferase (C14:0), EC 2.3.1.15
   Glycerol 3-phosphate + Myristoyl-ACP (n-C14:0ACP) -> 1-tetradecanoyl-sn-glycerol 3-phosphate + acyl carrier protein  (cytosol)
   Genes: (WP_001272796.1 or ECMP0210176_RS23030) or (ECMP0210176_RS17700 and ECMP0210176_RS06005)
   MetaNetX MNXR69065

42. 1-tetradecanoyl-sn-glycerol 3-phosphate O-acyltransferase (n-C14:0), EC 2.3.1.51
   1-tetradecanoyl-sn-glycerol 3-phosphate + Myristoyl-ACP (n-C14:0ACP) -> acyl carrier protein + 1,2-ditetradecanoyl-sn-glycerol 3-phosphate  (cytosol)
   Genes: ECMP0210176_RS17480 or WP_000965712.1
   MetaNetX MNXR81582

43. Lysophospholipase L1 (2-acylglycerophosphotidate, n-C14:0), EC 3.1.1.5
   1-tetradecanoyl-sn-glycerol 3-phosphate + Water -> Glycerol 3-phosphate + proton + tetradecanoate (n-C14:0)  (cytosol)
   Genes: ECMP0210176_RS21915
   MetaNetX MNXR3270

44. glycerol-3-phosphate acyltransferase (C14:1), EC 2.3.1.15
   Glycerol 3-phosphate + cis-tetradec-7-enoyl-[acyl-carrier protein] (n-C14:1) -> 1-tetradec-7-enoyl-sn-glycerol 3-phosphate + acyl carrier protein  (cytosol)
   Genes: (WP_001272796.1 or ECMP0210176_RS23030) or (ECMP0210176_RS17700 and ECMP0210176_RS06005)
   MetaNetX MNXR69066

45. 1-tetradec-7-enoyl-sn-glycerol 3-phosphate O-acyltransferase (n-C14:1), EC 2.3.1.51
   1-tetradec-7-enoyl-sn-glycerol 3-phosphate + cis-tetradec-7-enoyl-[acyl-carrier protein] (n-C14:1) -> acyl carrier protein + 1,2-ditetradec-7-enoyl-sn-glycerol 3-phosphate  (cytosol)
   Genes: WP_000965712.1 or ECMP0210176_RS17480
   MetaNetX MNXR68313

46. CDP-diacylglycerol synthetase (n-C14:1), EC 2.7.7.41
   CTP + proton + 1,2-ditetradec-7-enoyl-sn-glycerol 3-phosphate -> CDP-1,2-ditetradec-7-enoylglycerol + Diphosphate  (cytosol)
   Genes: WP_001639054.1 or ECMP0210176_RS01395
   MetaNetX MNXR68649

47. CDP-Diacylglycerol pyrophostatase (n-C14:1), EC 3.6.1.26
   CDP-1,2-ditetradec-7-enoylglycerol + Water -> CMP + 2 proton + 1,2-ditetradec-7-enoyl-sn-glycerol 3-phosphate  (cytosol)
   Genes: ECMP0210176_RS22385 or WP_000708995.1
   MetaNetX MNXR68490

48. Phosphatidylglycerol synthase (n-C14:1), EC 2.7.8.5
   CDP-1,2-ditetradec-7-enoylglycerol + Glycerol 3-phosphate -> CMP + proton + Phosphatidylglycerophosphate (ditetradec-7-enoyl, n-C14:1)  (cytosol)
   Genes: WP_001160187.1 or ECMP0210176_RS11305
   MetaNetX MNXR69694

49. phosphatidylglycerol phosphate phosphatase (n-C14:1), EC 3.1.3.27
   Water + Phosphatidylglycerophosphate (ditetradec-7-enoyl, n-C14:1) -> Phosphatidylglycerol (ditetradec-7-enoyl, n-C14:1) + hydrogenphosphate  (cytosol)
   Genes: (ECMP0210176_RS02310 or WP_001686167.1) or (WP_001256538.1 or ECMP0210176_RS06970)
   MetaNetX MNXR94244

50. Phosphatidylserine syntase (n-C14:1), EC 2.7.8.8
   CDP-1,2-ditetradec-7-enoylglycerol + L-serine -> CMP + proton + phosphatidylserine (ditetradec-7-enoyl, n-C14:1)  (cytosol)
   Genes: ECMP0210176_RS15015
   MetaNetX MNXR69814

51. Phosphatidylserine decarboxylase (n-C14:1), EC 4.1.1.65
   proton + phosphatidylserine (ditetradec-7-enoyl, n-C14:1) -> Carbon dioxide + phosphatidylethanolamine (ditetradec-7-enoyl, n-C14:1)  (cytosol)
   Genes: ECMP0210176_RS23625
   MetaNetX MNXR94266

52. Lysophospholipase L1 (2-acylglycerophosphotidate, n-C14:1), EC 3.1.1.5
   1-tetradec-7-enoyl-sn-glycerol 3-phosphate + Water -> Glycerol 3-phosphate + proton + tetradecenoate (n-C14:1)  (cytosol)
   Genes: ECMP0210176_RS21915
   MetaNetX MNXR69333

53. glycerol-3-phosphate acyltransferase (C16:0), EC 2.3.1.15
   Glycerol 3-phosphate + Palmitoyl-ACP (n-C16:0ACP) -> 1-hexadecanoyl-sn-glycerol 3-phosphate + acyl carrier protein  (cytosol)
   Genes: (WP_001272796.1 or ECMP0210176_RS23030) or (ECMP0210176_RS06005 and ECMP0210176_RS17700)
   MetaNetX MNXR69067

54. palmitoyl-1-acylglycerol-3-phosphate O-acyltransferase, EC 2.3.1.51
   1-hexadecanoyl-sn-glycerol 3-phosphate + Palmitoyl-CoA (n-C16:0CoA) -> Coenzyme A + 1,2-dihexadecanoyl-sn-glycerol 3-phosphate  (cytosol)
   Genes: ECMP0210176_RS17480 or WP_000965712.1
   MetaNetX MNXR94332

55. CDP-diacylglycerol synthetase (n-C16:0), EC 2.7.7.41
   CTP + proton + 1,2-dihexadecanoyl-sn-glycerol 3-phosphate -> CDP-1,2-dihexadecanoylglycerol + Diphosphate  (cytosol)
   Genes: WP_001639054.1 or ECMP0210176_RS01395
   MetaNetX MNXR82153

56. CDP-Diacylglycerol pyrophostatase (n-C16:0), EC 3.6.1.26
   CDP-1,2-dihexadecanoylglycerol + Water -> CMP + 2 proton + 1,2-dihexadecanoyl-sn-glycerol 3-phosphate  (cytosol)
   Genes: ECMP0210176_RS22385 or WP_000708995.1
   MetaNetX MNXR81885

57. Phosphatidylglycerol synthase (n-C16:0), EC 2.7.8.5
   CDP-1,2-dihexadecanoylglycerol + Glycerol 3-phosphate -> CMP + proton + Phosphatidylglycerophosphate (dihexadecanoyl, n-C16:0)  (cytosol)
   Genes: ECMP0210176_RS11305 or WP_001160187.1
   MetaNetX MNXR69695

58. phosphatidylglycerol phosphate phosphatase (n-C16:0), EC 3.1.3.27
   Water + Phosphatidylglycerophosphate (dihexadecanoyl, n-C16:0) -> Phosphatidylglycerol (dihexadecanoyl, n-C16:0) + hydrogenphosphate  (cytosol)
   Genes: (WP_001686167.1 or ECMP0210176_RS02310) or (WP_001256538.1 or ECMP0210176_RS06970)
   MetaNetX MNXR69683

59. Phosphatidylserine syntase (n-C16:0), EC 2.7.8.8
   CDP-1,2-dihexadecanoylglycerol + L-serine -> CMP + proton + phosphatidylserine (dihexadecanoyl, n-C16:0)  (cytosol)
   Genes: ECMP0210176_RS15015
   MetaNetX MNXR69815

60. Phosphatidylserine decarboxylase (n-C16:0), EC 4.1.1.65
   proton + phosphatidylserine (dihexadecanoyl, n-C16:0) -> Carbon dioxide + phosphatidylethanolamine (dihexadecanoyl, n-C16:0)  (cytosol)
   Genes: ECMP0210176_RS23625
   MetaNetX MNXR69804

61. 1-hexadecanoyl-sn-glycerol 3-phosphate O-acyltransferase (n-C16:0), EC 2.3.1.51
   1-hexadecanoyl-sn-glycerol 3-phosphate + Palmitoyl-ACP (n-C16:0ACP) -> acyl carrier protein + 1,2-dihexadecanoyl-sn-glycerol 3-phosphate  (cytosol)
   Genes: ECMP0210176_RS17480 or WP_000965712.1
   MetaNetX MNXR81583

62. Lysophospholipase L1 (2-acylglycerophosphotidate, n-C16:0), EC 3.1.1.5
   1-hexadecanoyl-sn-glycerol 3-phosphate + Water -> Glycerol 3-phosphate + proton + Hexadecanoate (n-C16:0)  (cytosol)
   Genes: ECMP0210176_RS21915
   MetaNetX MNXR69334

63. glycerol-3-phosphate acyltransferase (C16:1), EC 2.3.1.15
   Glycerol 3-phosphate + cis-hexadec-9-enoyl-[acyl-carrier protein] (n-C16:1) -> 1-hexadec-9-enoyl-sn-glycerol 3-phosphate + acyl carrier protein  (cytosol)
   Genes: (WP_001272796.1 or ECMP0210176_RS23030) or (ECMP0210176_RS06005 and ECMP0210176_RS17700)
   MetaNetX MNXR82925

64. 1-hexadec-7-enoyl-sn-glycerol 3-phosphate O-acyltransferase (n-C16:1), EC 2.3.1.51
   1-hexadec-9-enoyl-sn-glycerol 3-phosphate + cis-hexadec-9-enoyl-[acyl-carrier protein] (n-C16:1) -> acyl carrier protein + 1,2-dihexadec-9-enoyl-sn-glycerol 3-phosphate  (cytosol)
   Genes: WP_000965712.1 or ECMP0210176_RS17480
   MetaNetX MNXR81585

65. CDP-diacylglycerol synthetase (n-C16:1), EC 2.7.7.41
   CTP + proton + 1,2-dihexadec-9-enoyl-sn-glycerol 3-phosphate -> CDP-1,2-dihexadec-9-enoylglycerol + Diphosphate  (cytosol)
   Genes: ECMP0210176_RS01395 or WP_001639054.1
   MetaNetX MNXR68652

66. CDP-Diacylglycerol pyrophostatase (n-C16:1), EC 3.6.1.26
   CDP-1,2-dihexadec-9-enoylglycerol + Water -> CMP + 2 proton + 1,2-dihexadec-9-enoyl-sn-glycerol 3-phosphate  (cytosol)
   Genes: WP_000708995.1 or ECMP0210176_RS22385
   MetaNetX MNXR68493

67. Phosphatidylglycerol synthase (n-C16:1), EC 2.7.8.5
   CDP-1,2-dihexadec-9-enoylglycerol + Glycerol 3-phosphate -> CMP + proton + Phosphatidylglycerophosphate (dihexadec-9-enoyl, n-C16:1)  (cytosol)
   Genes: ECMP0210176_RS11305 or WP_001160187.1
   MetaNetX MNXR69697

68. phosphatidylglycerol phosphate phosphatase (n-C16:1), EC 3.1.3.27
   Water + Phosphatidylglycerophosphate (dihexadec-9-enoyl, n-C16:1) -> Phosphatidylglycerol (dihexadec-9-enoyl, n-C16:1) + hydrogenphosphate  (cytosol)
   Genes: (ECMP0210176_RS02310 or WP_001686167.1) or (WP_001256538.1 or ECMP0210176_RS06970)
   MetaNetX MNXR69685

69. Phosphatidylserine syntase (n-C16:1), EC 2.7.8.8
   CDP-1,2-dihexadec-9-enoylglycerol + L-serine -> CMP + proton + phosphatidylserine (dihexadec-9-enoyl, n-C16:1)  (cytosol)
   Genes: ECMP0210176_RS15015
   MetaNetX MNXR69816

70. Phosphatidylserine decarboxylase (n-C16:1), EC 4.1.1.65
   proton + phosphatidylserine (dihexadec-9-enoyl, n-C16:1) -> Carbon dioxide + phosphatidylethanolamine (dihexadec-9enoyl, n-C16:1)  (cytosol)
   Genes: ECMP0210176_RS23625
   MetaNetX MNXR84036

71. Lysophospholipase L1 (2-acylglycerophosphotidate, n-C16:1), EC 3.1.1.5
   1-hexadec-9-enoyl-sn-glycerol 3-phosphate + Water -> Glycerol 3-phosphate + proton + Hexadecenoate (n-C16:1)  (cytosol)
   Genes: ECMP0210176_RS21915
   MetaNetX MNXR80380

72. glycerol-3-phosphate acyltransferase (C18:0), EC 2.3.1.15
   Glycerol 3-phosphate + Octadecanoyl-ACP (n-C18:0ACP) -> 1-octadecanoyl-sn-glycerol 3-phosphate + acyl carrier protein  (cytosol)
   Genes: (ECMP0210176_RS23030 or WP_001272796.1) or (ECMP0210176_RS06005 and ECMP0210176_RS17700)
   MetaNetX MNXR82926

73. stearoyl-1-acylglycerol-3-phosphate O-acyltransferase, EC 2.3.1.51
   1-octadecanoyl-sn-glycerol 3-phosphate + Stearoyl-CoA (n-C18:0CoA) -> Coenzyme A + 1,2-dioctadecanoyl-sn-glycerol 3-phosphate  (cytosol)
   Genes: ECMP0210176_RS17480 or WP_000965712.1
   MetaNetX MNXR94334

74. CDP-diacylglycerol synthetase (n-C18:0), EC 2.7.7.41
   CTP + proton + 1,2-dioctadecanoyl-sn-glycerol 3-phosphate -> CDP-1,2-dioctadecanoylglycerol + Diphosphate  (cytosol)
   Genes: ECMP0210176_RS01395 or WP_001639054.1
   MetaNetX MNXR82154

75. CDP-Diacylglycerol pyrophostatase (n-C18:0), EC 3.6.1.26
   CDP-1,2-dioctadecanoylglycerol + Water -> CMP + 2 proton + 1,2-dioctadecanoyl-sn-glycerol 3-phosphate  (cytosol)
   Genes: ECMP0210176_RS22385 or WP_000708995.1
   MetaNetX MNXR81886

76. Phosphatidylglycerol synthase (n-C18:0), EC 2.7.8.5
   CDP-1,2-dioctadecanoylglycerol + Glycerol 3-phosphate -> CMP + proton + Phosphatidylglycerophosphate (dioctadecanoyl, n-C18:0)  (cytosol)
   Genes: ECMP0210176_RS11305 or WP_001160187.1
   MetaNetX MNXR69698

77. phosphatidylglycerol phosphate phosphatase (n-C18:0), EC 3.1.3.27
   Water + Phosphatidylglycerophosphate (dioctadecanoyl, n-C18:0) -> Phosphatidylglycerol (dioctadecanoyl, n-C18:0) + hydrogenphosphate  (cytosol)
   Genes: (ECMP0210176_RS02310 or WP_001686167.1) or (WP_001256538.1 or ECMP0210176_RS06970)
   MetaNetX MNXR69686

78. Phosphatidylserine syntase (n-C18:0), EC 2.7.8.8
   CDP-1,2-dioctadecanoylglycerol + L-serine -> CMP + proton + phosphatidylserine (dioctadecanoyl, n-C18:0)  (cytosol)
   Genes: ECMP0210176_RS15015
   MetaNetX MNXR69817

79. Phosphatidylserine decarboxylase (n-C18:0), EC 4.1.1.65
   proton + phosphatidylserine (dioctadecanoyl, n-C18:0) -> Carbon dioxide + phosphatidylethanolamine (dioctadecanoyl, n-C18:0)  (cytosol)
   Genes: ECMP0210176_RS23625
   MetaNetX MNXR69806

80. 1-octadecanoyl-sn-glycerol 3-phosphate O-acyltransferase (n-C18:0), EC 2.3.1.51
   1-octadecanoyl-sn-glycerol 3-phosphate + Octadecanoyl-ACP (n-C18:0ACP) -> acyl carrier protein + 1,2-dioctadecanoyl-sn-glycerol 3-phosphate  (cytosol)
   Genes: ECMP0210176_RS17480 or WP_000965712.1
   MetaNetX MNXR81586

81. Lysophospholipase L1 (2-acylglycerophosphotidate, n-C18:0), EC 3.1.1.5
   1-octadecanoyl-sn-glycerol 3-phosphate + Water -> Glycerol 3-phosphate + proton + octadecanoate (n-C18:0)  (cytosol)
   Genes: ECMP0210176_RS21915
   MetaNetX MNXR69336

82. glycerol-3-phosphate acyltransferase (C18:1), EC 2.3.1.15
   Glycerol 3-phosphate + cis-octadec-11-enoyl-[acyl-carrier protein] (n-C18:1) -> 1-octadec-11-enoyl-sn-glycerol 3-phosphate + acyl carrier protein  (cytosol)
   Genes: (ECMP0210176_RS23030 or WP_001272796.1) or (ECMP0210176_RS06005 and ECMP0210176_RS17700)
   MetaNetX MNXR82928

83. 1-octadec-7-enoyl-sn-glycerol 3-phosphate O-acyltransferase (n-C18:1), EC 2.3.1.51
   1-octadec-11-enoyl-sn-glycerol 3-phosphate + cis-octadec-11-enoyl-[acyl-carrier protein] (n-C18:1) -> acyl carrier protein + 1,2-dioctadec-11-enoyl-sn-glycerol 3-phosphate  (cytosol)
   Genes: ECMP0210176_RS17480 or WP_000965712.1
   MetaNetX MNXR81588

84. CDP-diacylglycerol synthetase (n-C18:1), EC 2.7.7.41
   CTP + proton + 1,2-dioctadec-11-enoyl-sn-glycerol 3-phosphate -> CDP-1,2-dioctadec-11-enoylglycerol + Diphosphate  (cytosol)
   Genes: WP_001639054.1 or ECMP0210176_RS01395
   MetaNetX MNXR68654

85. CDP-Diacylglycerol pyrophostatase (n-C18:1), EC 3.6.1.26
   CDP-1,2-dioctadec-11-enoylglycerol + Water -> CMP + 2 proton + 1,2-dioctadec-11-enoyl-sn-glycerol 3-phosphate  (cytosol)
   Genes: WP_000708995.1 or ECMP0210176_RS22385
   MetaNetX MNXR68495

86. Phosphatidylglycerol synthase (n-C18:1), EC 2.7.8.5
   CDP-1,2-dioctadec-11-enoylglycerol + Glycerol 3-phosphate -> CMP + proton + Phosphatidylglycerophosphate (dioctadec-11-enoyl, n-C18:1)  (cytosol)
   Genes: WP_001160187.1 or ECMP0210176_RS11305
   MetaNetX MNXR69699

87. phosphatidylglycerol phosphate phosphatase (n-C18:1), EC 3.1.3.27
   Water + Phosphatidylglycerophosphate (dioctadec-11-enoyl, n-C18:1) -> Phosphatidylglycerol (dioctadec-11-enoyl, n-C18:1) + hydrogenphosphate  (cytosol)
   Genes: (ECMP0210176_RS02310 or WP_001686167.1) or (WP_001256538.1 or ECMP0210176_RS06970)
   MetaNetX MNXR69687

88. Phosphatidylserine syntase (n-C18:1), EC 2.7.8.8
   CDP-1,2-dioctadec-11-enoylglycerol + L-serine -> CMP + proton + phosphatidylserine (dioctadec-11-enoyl, n-C18:1)  (cytosol)
   Genes: ECMP0210176_RS15015
   MetaNetX MNXR69818

89. Phosphatidylserine decarboxylase (n-C18:1), EC 4.1.1.65
   proton + phosphatidylserine (dioctadec-11-enoyl, n-C18:1) -> Carbon dioxide + phosphatidylethanolamine (dioctadec-11-enoyl, n-C18:1)  (cytosol)
   Genes: ECMP0210176_RS23625
   MetaNetX MNXR69807

90. Lysophospholipase L1 (2-acylglycerophosphotidate, n-C18:1), EC 3.1.1.5
   1-octadec-11-enoyl-sn-glycerol 3-phosphate + Water -> Glycerol 3-phosphate + proton + octadecenoate (n-C18:1)  (cytosol)
   Genes: ECMP0210176_RS21915
   MetaNetX MNXR69337

91. anteisopentadecanoyl-glycerol-3-phosphate O-acyltransferase, EC 2.3.1.15
   fa4coa,Anteiso-C15:0 CoA Anteisopentadecanoyl-CoA + Glycerol 3-phosphate + proton -> 1-anteisopentadecanoyl-sn-glycerol 3-phosphate (12-methyl-tetradecanoyl, anteiso-C15) + Coenzyme A  (cytosol)
   Genes: (ECMP0210176_RS23030 or WP_001272796.1) or (ECMP0210176_RS17700 and ECMP0210176_RS06005)
   MetaNetX MNXR28666

92. anteisopentadecanoyl-1-acylglycerol-3-phosphate O-acyltransferase, EC 2.3.1.51
   1-anteisopentadecanoyl-sn-glycerol 3-phosphate (12-methyl-tetradecanoyl, anteiso-C15) + fa4coa,Anteiso-C15:0 CoA Anteisopentadecanoyl-CoA -> Coenzyme A + proton + 1,2-dianteisopentadecanoyl-sn-glycerol 3-phosphate (12-methyl-tetradecanoyl, anteiso-C15)  (cytosol)
   Genes: WP_000965712.1 or ECMP0210176_RS17480
   MetaNetX MNXR28675

93. anteisopentadecanoyl-phosphatidate cytidylyltransferase, EC 2.7.7.41
   CTP + proton + 1,2-dianteisopentadecanoyl-sn-glycerol 3-phosphate (12-methyl-tetradecanoyl, anteiso-C15) -> CDP-1,2-dianteisopentadecanoylglycerol (12-methyl-tetradecanoyl, anteiso-C15) + Diphosphate  (cytosol)
   Genes: WP_001639054.1 or ECMP0210176_RS01395
   MetaNetX MNXR80505

94. anteisopentadecanoyl-CDPdiacylglycerolsn-glycerol-3-phosphate 3-phosphatidyltransferase, EC 2.7.8.5
   CDP-1,2-dianteisopentadecanoylglycerol (12-methyl-tetradecanoyl, anteiso-C15) + Glycerol 3-phosphate -> CMP + proton + Phosphatidylglycerophosphate (12-methyl-tetradecanoyl, anteiso-C15)  (cytosol)
   Genes: WP_001160187.1 or ECMP0210176_RS11305
   MetaNetX MNXR28720

95. anteisopentadecanoyl-Phosphatidylglycerophosphate phosphohydrolase, EC 3.1.3.27
   Water + Phosphatidylglycerophosphate (12-methyl-tetradecanoyl, anteiso-C15) -> Phosphatidylglycerol (12-methyl-tetradecanoyl, anteiso-C15) + hydrogenphosphate  (cytosol)
   Genes: (WP_001686167.1 or ECMP0210176_RS02310) or (WP_001256538.1 or ECMP0210176_RS06970)
   MetaNetX MNXR28726

96. anteisopentadecanoyl-CDPdiacylglycerol-serine O-phosphatidyltransferase, EC 2.7.8.8
   CDP-1,2-dianteisopentadecanoylglycerol (12-methyl-tetradecanoyl, anteiso-C15) + L-serine -> CMP + proton + Phosphatidylserine (12-methyl-tetradecanoyl, anteiso-C15)  (cytosol)
   Genes: ECMP0210176_RS15015
   MetaNetX MNXR28687

97. anteisopentadecanoyl-phosphatidylserine decarboxylase, EC 4.1.1.65
   proton + Phosphatidylserine (12-methyl-tetradecanoyl, anteiso-C15) -> Carbon dioxide + Phosphatidylethanolamine (12-methyl-tetradecanoyl, anteiso-C15)  (cytosol)
   Genes: ECMP0210176_RS23625
   MetaNetX MNXR28693

98. anteisoheptadecanoyl-glycerol-3-phosphate O-acyltransferase, EC 2.3.1.15
   fa12coa,Anteiso-C17:0 CoA Anteisoheptadecanoyl-CoA + Glycerol 3-phosphate -> 1-anteisoheptadecanoyl-sn-glycerol 3-phosphate (14-methyl-hexadecanoyl, anteiso-C17) + Coenzyme A  (cytosol)
   Genes: (WP_001272796.1 or ECMP0210176_RS23030) or (ECMP0210176_RS06005 and ECMP0210176_RS17700)
   MetaNetX MNXR28663

99. anteisoheptadecanoyl-1-acylglycerol-3-phosphate O-acyltransferase, EC 2.3.1.51
   1-anteisoheptadecanoyl-sn-glycerol 3-phosphate (14-methyl-hexadecanoyl, anteiso-C17) + fa12coa,Anteiso-C17:0 CoA Anteisoheptadecanoyl-CoA -> Coenzyme A + 1,2-dianteisoheptadecanoyl-sn-glycerol 3-phosphate (14-methyl-hexadecanoyl, anteiso-C17)  (cytosol)
   Genes: ECMP0210176_RS17480 or WP_000965712.1
   MetaNetX MNXR28671

100. anteisoheptadecanoyl-phosphatidate cytidylyltransferase, EC 2.7.7.41
   CTP + proton + 1,2-dianteisoheptadecanoyl-sn-glycerol 3-phosphate (14-methyl-hexadecanoyl, anteiso-C17) -> CDP-1,2-dianteisoheptadecanoylglycerol (14-methyl-hexadecanoyl, anteiso-C17) + Diphosphate  (cytosol)
   Genes: WP_001639054.1 or ECMP0210176_RS01395
   MetaNetX MNXR80502

101. anteisoheptadecanoyl-CDPdiacylglycerolsn-glycerol-3-phosphate 3-phosphatidyltransferase, EC 2.7.8.5
   CDP-1,2-dianteisoheptadecanoylglycerol (14-methyl-hexadecanoyl, anteiso-C17) + Glycerol 3-phosphate -> CMP + proton + Phosphatidylglycerophosphate (14-methyl-hexadecanoyl, anteiso-C17)  (cytosol)
   Genes: WP_001160187.1 or ECMP0210176_RS11305
   MetaNetX MNXR28717

102. anteisoheptadecanoyl-Phosphatidylglycerophosphate phosphohydrolase, EC 3.1.3.27
   Water + Phosphatidylglycerophosphate (14-methyl-hexadecanoyl, anteiso-C17) -> Phosphatidylglycerol (14-methyl-hexadecanoyl, anteiso-C17) + hydrogenphosphate  (cytosol)
   Genes: (WP_001686167.1 or ECMP0210176_RS02310) or (ECMP0210176_RS06970 or WP_001256538.1)
   MetaNetX MNXR28723

103. anteisoheptadecanoyl-CDPdiacylglycerol-serine O-phosphatidyltransferase, EC 2.7.8.8
   CDP-1,2-dianteisoheptadecanoylglycerol (14-methyl-hexadecanoyl, anteiso-C17) + L-serine -> CMP + proton + Phosphatidylserine (14-methyl-hexadecanoyl, anteiso-C17)  (cytosol)
   Genes: ECMP0210176_RS15015
   MetaNetX MNXR28684

104. anteisoheptadecanoyl-phosphatidylserine decarboxylase, EC 4.1.1.65
   proton + Phosphatidylserine (14-methyl-hexadecanoyl, anteiso-C17) -> Carbon dioxide + Phosphatidylethanolamine (14-methyl-hexadecanoyl, anteiso-C17)  (cytosol)
   Genes: ECMP0210176_RS23625
   MetaNetX MNXR28690

Subsystem: Glycerophospholipid metabolism